ATP-driven transport in an organism or community that the file does not name
Subsystem of SRR9220528.asm1 (Gibbons-Lab/2021_microbiome_course_data), a genome-scale metabolic model of an organism or community that the file does not name. It holds 11 reactions and 14 genes.
The model file names no subsystems; reactions are grouped by the subsystem or pathway that their identifiers have in BiGG, VMH, KEGG or MetaCyc, so a group may be only a fragment of its pathway.

- L-Arginine [extracellular space] + ATP [cytosol] + H2O [cytosol] -> ADP [cytosol] + L-Arginine [cytosol] + H+ [cytosol] + Phosphate [cytosol]. L-arginine transport via ABC system (EC 3.6.3.21), encoded by k141_19_2 or k141_34_12 or k141_34_13 or k141_54_17 or k141_8_32 or (k141_19_2 and k141_61_167 and k141_8_32) or (k141_8_31 and k141_8_32 and k141_8_33).
- L-Asparagine [extracellular space] + ATP [cytosol] + H2O [cytosol] -> ADP [cytosol] + L-Asparagine [cytosol] + H+ [cytosol] + Phosphate [cytosol]. L-asparagine transport via ABC system, encoded by k141_19_2 or k141_34_12 or k141_34_13 or k141_54_17 or k141_8_32.
- ATP [cytosol] + Glycine [extracellular space] + H2O [cytosol] -> ADP [cytosol] + Glycine [cytosol] + H+ [cytosol] + Phosphate [cytosol]. Glycine transport via ABC system, encoded by k141_19_2 or k141_34_12 or k141_34_13 or k141_54_17 or k141_8_32.
- ATP [cytosol] + H2O [cytosol] + L-Lysine [extracellular space] -> ADP [cytosol] + H+ [cytosol] + L-Lysine [cytosol] + Phosphate [cytosol]. L-lysine transport via ABC system (EC 3.6.3.21), encoded by k141_19_2 or k141_34_11 or k141_34_12 or k141_34_13 or k141_54_17 or k141_8_32.
- ATP [cytosol] + H2O [cytosol] + Sodium [extracellular space] -> ADP [cytosol] + H+ [cytosol] + Sodium [cytosol] + Phosphate [cytosol]. NAabc, encoded by k141_14_130 or k141_60_16.
- ATP [cytosol] + H2O [cytosol] + Nitrate [extracellular space] -> ADP [cytosol] + H+ [cytosol] + Nitrate [cytosol] + Phosphate [cytosol]. NO3abc, encoded by k141_11_236.
- ATP [cytosol] + H2O [cytosol] + L-Phenylalanine [extracellular space] -> ADP [cytosol] + H+ [cytosol] + L-Phenylalanine [cytosol] + Phosphate [cytosol]. PHEabc, encoded by k141_19_2 or k141_34_12 or k141_34_13 or k141_54_17 or k141_8_32.
- ATP [cytosol] + H2O [cytosol] + L-Serine [extracellular space] -> ADP [cytosol] + H+ [cytosol] + Phosphate [cytosol] + L-Serine [cytosol]. L-serine transport via ABC system, encoded by k141_19_2 or k141_34_12 or k141_34_13 or k141_54_17 or k141_8_32.
- ATP [cytosol] + H2O [cytosol] + L-Threonine [extracellular space] -> ADP [cytosol] + H+ [cytosol] + Phosphate [cytosol] + L-Threonine [cytosol]. L-threonine transport via ABC system, encoded by k141_19_2 or k141_34_12 or k141_34_13 or k141_54_17 or k141_8_32 or (k141_13_19 and k141_3_79).
- ATP [cytosol] + H2O [cytosol] + L-Tryptophan [extracellular space] -> ADP [cytosol] + H+ [cytosol] + Phosphate [cytosol] + L-Tryptophan [cytosol]. TRPabc, encoded by k141_19_2 or k141_34_12 or k141_34_13 or k141_54_17 or k141_8_32.
- ATP [cytosol] + H2O [cytosol] + L-Tyrosine [extracellular space] -> ADP [cytosol] + H+ [cytosol] + Phosphate [cytosol] + L-Tyrosine [cytosol]. TYRabc, encoded by k141_19_2 or k141_34_12 or k141_34_13 or k141_54_17 or k141_8_32.